KBase model GCF_000024885.1, a genome-scale metabolic model of Sulfurospirillum deleyianum DSM 6946: subsystems with one or two reactions
The model file names no subsystems; reactions are grouped by the subsystem or pathway that their identifiers have in BiGG, VMH, KEGG or MetaCyc, so a group may be only a fragment of its pathway.

Biosynthesis of siderophore group nonribosomal peptides
- H2O + Isochorismate => Pyruvate + 2,3-Dihydroxy-2,3-dihydrobenzoate in the cytosol. Isochorismate pyruvate-hydrolase (EC 3.3.2.1), encoded by SDEL_RS01580.
- Isochorismate => Pyruvate + SALC in the cytosol. isochorismate pyruvate-lyase (salicylate-forming) (EC 4.2.99.21), encoded by SDEL_RS10175.

Lysine degradation
- L-Lysine + H+ => CO2 + Cadaverine in the cytosol. L-lysine carboxy-lyase (cadaverine-forming) (EC 4.1.1.18), encoded by SDEL_RS06535.
- 2-Oxo-6-aminocaproate => H2O + H+ + delta1-Piperideine-2-carboxylate in the cytosol. 6-Amino-2-oxohexanoate cyclation, no gene assigned.

S-adenosyl-L-methionine cycle I
- S-Ribosylhomocysteine => Homocysteine + 4-5-dihydroxy-2-3-pentanedione in the cytosol. S-ribosylhomocysteine lyase (EC 4.4.1.21), encoded by SDEL_RS09565.

superpathway of (Kdo)2-lipid A biosynthesis
- D-Arabinose5-phosphate <=> D-Ribulose5-phosphate in the cytosol. D-arabinose-5-phosphate aldose-ketose-isomerase (EC 5.3.1.13), encoded by SDEL_RS00345.

(aminomethyl)phosphonate degradation
- H2O + PPi => 2 Phosphate + H+ in the cytosol. diphosphate phosphohydrolase (EC 3.6.1.1), encoded by SDEL_RS01420.

Lipid A-core biosynthesis (E. coli K-12)
- 3 H+ + kdo2-lipid a + ADP-L-glycero-D-manno-heptose <=> ADP + heptosyl-kdo2-lipidA in the cytosol. heptosyltransferase I (LPS core synthesis) (EC 2.4.-.-), encoded by SDEL_RS09150.
- ADP-L-glycero-D-manno-heptose + heptosyl-kdo2-lipidA <=> ADP + heptosyl-heptosyl-kdo2-lipidA in the cytosol. heptosyltransferase II (LPS core synthesis) (EC 2.-.-.-), encoded by SDEL_RS09135 and SDEL_RS01345.

Cysteine Metabolism
- H2S2O3 + O-Acetyl-L-serine + trdrd => Acetate + H+ + Sulfite + L-Cysteine + trdox in the cytosol. O3-acetyl-L-serine:thiosulfate 2-amino-2-carboxyethyltransferase (reducing, L-cysteine-forming) (EC 2.5.1.47, 2.5.1.49), encoded by SDEL_RS06750.

Taurine and hypotaurine metabolism
- ATP + Acetate <=> ADP + Acetylphosphate in the cytosol. ATP:acetate phosphotransferase (EC 2.7.2.1, 2.7.2.15), encoded by SDEL_RS05335.
- Phosphate + Acetyl-CoA <=> CoA + Acetylphosphate in the cytosol. acetyl-CoA:phosphate acetyltransferase (EC 2.3.1.8), encoded by SDEL_RS05340.

Transport, Vacuolar
- H2O [cytosol] => H2O [extracellular space]. H2Ot5, no gene assigned.
- L-Glutamate [extracellular space] + H+ [extracellular space] <=> L-Glutamate [cytosol] + H+ [cytosol]. GLUt2, encoded by SDEL_RS05450.

Purine and Pyrimidine Biosynthesis
- S-Dihydroorotate + Menaquinone 8 => Orotate + Menaquinol 8 in the cytosol. dihydroorotic acid (menaquinone-8) (EC 1.3.3.1), encoded by SDEL_RS05395.

Methane metabolism
- H2O + D-fructose-1,6-bisphosphate => Phosphate + D-fructose-6-phosphate in the cytosol. D-Fructose-1,6-bisphosphate 1-phosphohydrolase (EC 3.1.3.11), encoded by SDEL_RS03465.
- D-fructose-1,6-bisphosphate <=> Glycerone-phosphate + Glyceraldehyde3-phosphate in the cytosol. D-fructose-1,6-bisphosphate D-glyceraldehyde-3-phosphate-lyase (glycerone-phosphate-forming) (EC 4.1.2.13), encoded by SDEL_RS06785.

superpathway of phospholipid biosynthesis I (bacteria)
- Glycerol-3-phosphate + strcoa => CoA + 1-octadecanoyl-sn-glycerol 3-phosphate in the cytosol. acyl-CoA:sn-glycerol-3-phosphate 1-O-acyltransferase (EC 2.3.1.15), encoded by SDEL_RS01170 and SDEL_RS01215.

Peptidoglycan Metabolism
- ATP + NH3 + Undecaprenyl-diphospho-N-acetylmuramoyl-(N-acetylglucosamine)-L-alanyl-D-glutamyl-L-lysyl-D-alanyl-D-alanine => ADP + Phosphate + H+ + Undecaprenyl-diphospho-N-acetylmuramoyl-(N-acetylglucosamine)-L-alanyl-D-glutaminyl-L-lysyl-D-alanyl-D-alanine in the cytosol. Undecaprenyl-diphospho-N-acetylmuramoyl-(N-acetylglucosamine)- (EC 6.3.1.2), encoded by SDEL_RS08365.

Aminobenzoate degradation
- H2O + Benzamide => NH3 + Benzoate in the cytosol. Acylamide aminohydrolase (EC 3.5.1.4), encoded by SDEL_RS07985 and SDEL_RS00270.
- H2O + 4-Nitrophenyl phosphate => Phosphate + PNP in the cytosol. 4-Nitrophenyl phosphate phosphohydrolase (EC 3.1.3.1, 3.1.3.2, 3.1.3.41), encoded by SDEL_RS07490 and SDEL_RS11650 and SDEL_RS04090 and SDEL_RS11660 and SDEL_RS05110 and SDEL_RS11655 and SDEL_RS05040 and SDEL_RS06335.

Pentose and glucuronate interconversions
- UTP + Glucose-1-phosphate <=> PPi + UDP-glucose in the cytosol. UTP:alpha-D-glucose-1-phosphate uridylyltransferase (EC 2.7.7.9), encoded by SDEL_RS00250.

Naphthalene degradation
- Fumarate + 2-Methylnaphthalene => Naphthyl-2-methyl-succinic acid in the cytosol. rxn04712 (EC 4.1.99.-), encoded by SDEL_RS10175.

superoxide radicals degradation
- 2 H+ + 2 O2- => O2 + H2O2 in the cytosol. Superoxide:superoxide oxidoreductase (EC 1.15.1.1), encoded by SDEL_RS09600 or SDEL_RS01955.

superpathway of chorismate metabolism
- H2O + GTP => Formate + H+ + 7,8-Dihydroneopterin 3'-triphosphate in the cytosol. GTP 7,8-8,9-dihydrolase (EC 3.5.4.16), encoded by SDEL_RS10870.
- 1-4-Dihydroxy-2-naphthoate + Farnesylfarnesylgeraniol => CO2 + PPi + 2-Demethylmenaquinol 8 in the cytosol. 1,4-dihydroxy-2-naphthoate octaprenyltransferase (EC 2.5.1.74), no gene assigned.

TCA cycle VII (acetate-producers)
- L-Malate + Ubiquinone-8 => Oxaloacetate + Ubiquinol-8 in the cytosol. FAD-dependent malate dehydrogenase (EC 1.1.5.4, 1.1.99.16), encoded by SDEL_RS02565.

Nitrogen metabolism
- H+ + H2CO3 <=> H2O + CO2 in the cytosol. carbonate hydro-lyase (carbon-dioxide-forming) (EC 4.2.1.1), encoded by SDEL_RS07610.
- 2 H2O + NH3 + 6 Cytochrome c3+ <=> 8 H+ + Nitrite + 6 Cytochrome c2+ in the cytosol. ammonia:ferricytochrome-c oxidoreductase (EC 1.7.2.2), encoded by SDEL_RS03635.

Galactose metabolism
- UDP-glucose <=> UDP-galactose in the cytosol. UDPglucose 4-epimerase (EC 5.1.3.2), encoded by SDEL_RS09070 and SDEL_RS08970 and SDEL_RS09075.

Oxidoreduction of electron transfer metabolites
- NADH [cytosol] + 4.5 H+ [cytosol] + Ubiquinone-8 [cytosol] <=> NAD [cytosol] + 3.5 H+ [extracellular space] + Ubiquinol-8 [cytosol]. NADH dehydrogenase (ubiquinone-8 & 3.5 protons) (EC 1.6.5.3), encoded by SDEL_RS00740 and SDEL_RS00720 and SDEL_RS00785 and SDEL_RS00755 and SDEL_RS00775 and SDEL_RS00770 and SDEL_RS00760 and SDEL_RS00725 and SDEL_RS00750 and SDEL_RS00780 and SDEL_RS00730 and SDEL_RS00765 and SDEL_RS00735.

rubber biosynthesis
- Isopentenyldiphosphate + Farnesyldiphosphate => PPi + H+ + trans,trans,cis-Geranylgeranyl diphosphate in the cytosol. Farnesyl diphosphate:Isopentenyl diphosphate farnesyl cistransferase (EC 2.5.1.-), encoded by SDEL_RS02280.

Butanoate metabolism
- NADH + H+ + Butanal <=> NAD + n-Butanol in the cytosol. rxn02527 (EC 1.1.1.-), encoded by SDEL_RS05885.
- ATP + CoA + Acetoacetate => PPi + AMP + H+ + Acetoacetyl-CoA in the cytosol. Acetoacetate:CoA ligase (AMP-forming) (EC 6.2.1.16), encoded by SDEL_RS00710 and SDEL_RS07365.

D-Glutamine and D-glutamate metabolism
- ATP + L-Alanine + UDP-MurNAc => ADP + Phosphate + H+ + UDP-N-acetylmuramoyl-L-alanine in the cytosol. UDP-N-acetylmuramate:L-alanine ligase (ADP-forming) (EC 6.3.2.8), encoded by SDEL_RS02540.
- ATP + D-Glutamate + UDP-N-acetylmuramoyl-L-alanine => ADP + Phosphate + H+ + UDP-N-acetylmuramoyl-L-alanyl-D-glutamate in the cytosol. UDP-N-acetylmuramoyl-L-alanine:D-glutamate ligase(ADP-forming) (EC 6.3.2.9), encoded by SDEL_RS09310.

ATP biosynthesis
- ADP [cytosol] + Phosphate [cytosol] + 4 H+ [extracellular space] <=> H2O [cytosol] + ATP [cytosol] + 3 H+ [cytosol]. F(1)-ATPase (EC 3.6.3.14, 7.1.2.2), encoded by SDEL_RS02655 and SDEL_RS02660 and SDEL_RS02650 and SDEL_RS02645 and SDEL_RS02640.

enterobacterial common antigen biosynthesis
- UDP-N-acetylglucosamine + Undecaprenylphosphate <=> UMP + Undecaprenyl diphospho N-acetyl-glucosamine in the cytosol. UDP-N-acetyl-D-glucosamine:undecaprenyl-phosphate N-acetyl-D-glucosamine phosphotransferase (EC 2.7.8.33), encoded by SDEL_RS08965.

aerobic respiration I (cytochrome c)
- Succinate + Ubiquinone-8 <=> Fumarate + Ubiquinol-8 in the cytosol. fumarate reductase complex (i.e. FRD, involved in anaerobic respiration, repressed in aerobic respiration) (EC 1.3.5.1, 1.3.99.1), encoded by SDEL_RS02040 or (SDEL_RS02045 and SDEL_RS02040).

Selenocompound metabolism
- H2O + ATP + Selenide <=> Phosphate + AMP + 2 H+ + Selenophosphate in the cytosol. ATP:selenide, water phosphotransferase (EC 2.7.9.3), encoded by SDEL_RS10360.

L-methionine salvage from L-homocysteine
- Homocysteine + S-Methyl-L-methionine <=> 2 L-Methionine + H+ in the cytosol. S-methylmethionine homocysteine transmethylase (EC 2.1.1.10), encoded by SDEL_RS06240.

Transport, extracellular
- Phosphate [extracellular space] + 3 Na+ [extracellular space] <=> Phosphate [cytosol] + 3 Na+ [cytosol]. phosphate transport in/out via three Na+ symporter (EC 2.A.58.-.-), encoded by SDEL_RS09570.
- Ca2+ [extracellular space] + H+ [cytosol] => Ca2+ [cytosol] + H+ [extracellular space]. calcium transport in/out via proton antiporter (EC 2.A.19.-.-), no gene assigned.

long-chain fatty acid activation
- ATP + CoA + ocdca => PPi + AMP + H+ + strcoa in the cytosol. acyl-coenzyme A ligase (EC 6.2.1.3), encoded by SDEL_RS00710 and SDEL_RS07365.
- ATP + CoA + Myristic acid => PPi + AMP + H+ + Myristoyl-CoA in the cytosol. acyl-coenzyme A ligase (EC 6.2.1.3), encoded by SDEL_RS00710 and SDEL_RS07365.

Central Metabolism
- CO2 + H+ + Succinyl-CoA + Reducedferredoxin <=> CoA + 2-Oxoglutarate + Oxidizedferredoxin in the cytosol. 2-oxoglutarate synthase (rev) (EC 1.2.7.3), encoded by SDEL_RS05525 or SDEL_RS05515 or SDEL_RS05520 or SDEL_RS05530.

Carbon fixation pathways in prokaryotes
- Fumarate + FADH2 => FAD + Succinate + H+ in the cytosol. Succinate:(acceptor) oxidoreductase (EC 1.3.99.1), encoded by SDEL_RS02045 and SDEL_RS02040.

Glycerolipid metabolism
- NAD + Glycerol <=> NADH + H+ + D-Glyceraldehyde in the cytosol. Glycerol:NAD+ oxidoreductase (EC 1.1.1.-, 1.1.1.1, 1.1.1.21), encoded by SDEL_RS02915.
- H2O + NAD + D-Glyceraldehyde => NADH + 2 H+ + Glycerate in the cytosol. D-Glyceraldehyde:NAD+ oxidoreductase (EC 1.2.1.3), encoded by SDEL_RS01590.

Channel-type facilitator
- H+ [extracellular space] + K+ [cytosol] <=> H+ [cytosol] + K+ [extracellular space]. potassium transport out via proton antiport (EC 2.A.37.-.-), encoded by SDEL_RS07390 or SDEL_RS03260 or (SDEL_RS07395 and SDEL_RS03265).

Styrene degradation
- H2O + Acrylamide => NH3 + Acrylate in the cytosol. AMID5 (EC 3.5.1.4), encoded by SDEL_RS07985 and SDEL_RS00270.

Nucleotide Metabolism
- AMP + Triphosphate <=> ADP + PPi in the cytosol. adenylate kinase (Inorganic triphosphate), encoded by SDEL_RS03350.

arsenic detoxification (mammals)
- Arsenite [cytosol] <=> Arsenite [extracellular space]. arsenite transporter via uniport, encoded by SDEL_RS07710.

superpathway of histidine, purine, and pyrimidine biosynthesis
- S-Dihydroorotate + Ubiquinone-8 => Orotate + Ubiquinol-8 in the cytosol. (S)-dihydroorotate:quinone oxidoreductase (EC 1.3.3.1, 1.3.5.2), encoded by SDEL_RS05395.

Transport, Outer Membrane Porin
- K+ [extracellular space] <=> K+ [cytosol]. Potassium uptake (EC 1.A.1.-.-), encoded by SDEL_RS08870.

Tryptophan metabolism
- H2O + Indole-3-acetamide => NH3 + Indoleacetate in the cytosol. Indole-3-acetamide amidohydrolase (EC 3.5.1.4), encoded by SDEL_RS07985 and SDEL_RS00270.

superpathway of purine nucleotides de novo biosynthesis II
- ATP + Formate + GAR => ADP + Phosphate + H+ + N-Formyl-GAR in the cytosol. glycinamide ribonucleotide transformylase (EC 2.1.2.-), encoded by SDEL_RS09640.

Fatty acid activation
- ATP + CoA + octadecenoate => PPi + AMP + Octadecenoyl-CoA in the cytosol. fatty-acid--CoA ligase (octadecenoate), encoded by SDEL_RS00710 and SDEL_RS07365.

Benzoate degradation
- 2-Hydroxymuconate => 4-Oxalocrotonate in the cytosol. 4-oxalocrotonate tautomerase (EC 5.3.2.-, 5.3.2.6), encoded by SDEL_RS05775.

L-leucine degradation I
- NAD + CoA + 4MOP => NADH + CO2 + Isovaleryl-CoA in the cytosol. 4-methyl-2-oxopentanoate:NAD+ oxidoreductase (CoA-mehtylpropanoylating) (EC 1.2.1.25), no gene assigned.

Teichoic acid biosynthesis
- Isopentenyldiphosphate + all-trans-Hexaprenyl diphosphate => PPi + H+ + all-trans-Heptaprenyl diphosphate in the cytosol. trans-hexaprenyltranstransferase (EC 2.5.1.-, 2.5.1.30), no gene assigned.

Toluene degradation
- H2O + NADP + p-Hydroxybenzaldehyde => NADPH + 2 H+ + 4-Hydroxybenzoate in the cytosol. 4-Hydroxybenzaldehyde:NADP+ oxidoreductase (EC 1.2.1.7), no gene assigned.

Fatty acid synthesis
- 16 NADPH + 15 H+ + Acetoacetyl-ACP + 7 Malonyl-acyl-carrierprotein- => 8 H2O + 16 NADP + 7 CO2 + 7 ACP + Octadecanoyl-ACP in the cytosol. Fatty acid biosynthesis (n-C18:0), no gene assigned.

L-isoleucine degradation I
- NAD + CoA + 3MOP => NADH + CO2 + 2-Methylbutyryl-CoA in the cytosol. (S)-3-methyl-2-oxopentanoate:NAD+ 2-oxidoreductase (CoA-methylbutanoylating) (EC 1.2.1.-, 1.2.1.25), no gene assigned.

Lipids
- 12 NADPH + Acetyl-CoA + 17 H+ + 6 Malonyl-CoA => 5 H2O + 12 NADP + 7 CoA + 6 CO2 + Myristic acid in the cytosol. b-ketoacyl synthetase (n-C14:0), no gene assigned.

Valine, leucine, and isoleucine metabolism
- NAD + 2-Isopropylmalate => NADH + CO2 + 4MOP in the cytosol. 3-isopropylmalate dehydrogenase, no gene assigned.

L-lysine biosynthesis I
- Pyruvate + L-Aspartate4-semialdehyde => 2 H2O + H+ + Dihydrodipicolinate in the cytosol. L-Aspartate-4-semialdehyde hydro-lyase (adding pyruvate and cyclizing) (EC 4.2.1.52), no gene assigned.